Metabolic pathways - Aquibium oceanicum (part 3 of 5)
KEGG pathway meso01100
Organism: Aquibium oceanicum (Prokaryotes > Bacteria > Alphaproteobacteria > Aquibium)
The steps and any description are KEGG's general ones. This genome's genes are matched to them by orthology.
Only part of this genome's gene assignments is listed here.

GABA (gamma-Aminobutyrate) shunt (module M00027, partly present):
1. L-Glutamate <=> 4-Aminobutanoate. Reaction R00261.
2. 4-Aminobutanoate <=> Succinate semialdehyde. 4-Aminobutanoate + Pyruvate <=> Succinate semialdehyde + L-Alanine (R10178, EC 2.6.1.96). Catalysed by 4-aminobutyrate---pyruvate transaminase: BSQ44_07585, BSQ44_21920.
3. Succinate semialdehyde <=> Succinate. Succinate semialdehyde + NAD+ + H2O <=> Succinate + NADH + H+ (R00713, EC 1.2.1.16). Catalysed by succinate-semialdehyde dehydrogenase / glutarate-semialdehyde dehydrogenase: BSQ44_08105, BSQ44_09530, gabD (BSQ44_12900), BSQ44_19955, BSQ44_21915. Alternatively: Succinate semialdehyde + NADP+ + H2O <=> Succinate + NADPH + H+ (R00714, EC 1.2.1.16, 1.2.1.79). Catalysed by succinate-semialdehyde dehydrogenase / glutarate-semialdehyde dehydrogenase: BSQ44_08105, BSQ44_09530, gabD, BSQ44_19955, BSQ44_21915.

Isoleucine biosynthesis, pyruvate => 2-oxobutanoate (module M00535, partly present):
1. Pyruvate <=> (R)-2-Methylmalate. Reaction R07399.
2. (R)-2-Methylmalate <=> 2-Methylmaleate. (R)-2-Methylmalate <=> 2-Methylmaleate + H2O (R03896, EC 4.2.1.35). Catalysed by 3-isopropylmalate/(R)-2-methylmalate dehydratase large subunit: BSQ44_00660, BSQ44_09525; 3-isopropylmalate/(R)-2-methylmalate dehydratase small subunit: BSQ44_01785, BSQ44_09520.
3. 2-Methylmaleate <=> D-erythro-3-Methylmalate. 2-Methylmaleate + H2O <=> D-erythro-3-Methylmalate (R03898, EC 4.2.1.35). Catalysed by 3-isopropylmalate/(R)-2-methylmalate dehydratase large subunit: BSQ44_00660, BSQ44_09525; 3-isopropylmalate/(R)-2-methylmalate dehydratase small subunit: BSQ44_01785, BSQ44_09520.
4. D-erythro-3-Methylmalate <=> 2-Oxobutanoate. 2-Oxobutanoate + CO2 + NADH + H+ <=> D-erythro-3-Methylmalate + NAD+ (R00994, EC 1.1.1.85). Catalysed by 3-isopropylmalate dehydrogenase: BSQ44_01770.

C10-C20 isoprenoid biosynthesis, bacteria (module M00364, partly present):
1. Dimethylallyl diphosphate + Isopentenyl diphosphate <=> Geranyl diphosphate. Dimethylallyl diphosphate + Isopentenyl diphosphate <=> Diphosphate + Geranyl diphosphate (R01658, EC 2.5.1.1). Catalysed by farnesyl diphosphate synthase: BSQ44_25060.
2. Geranyl diphosphate + Isopentenyl diphosphate <=> trans,trans-Farnesyl diphosphate. Geranyl diphosphate + Isopentenyl diphosphate <=> Diphosphate + trans,trans-Farnesyl diphosphate (R02003, EC 2.5.1.10). Catalysed by farnesyl diphosphate synthase: BSQ44_25060.
3. trans,trans-Farnesyl diphosphate + Isopentenyl diphosphate <=> Geranylgeranyl diphosphate. Reaction R02061.

GABA biosynthesis, eukaryotes, putrescine => GABA (module M00135, partly present):
1. Putrescine <=> N-Acetylputrescine. Reaction R01156.
2. N-Acetylputrescine <=> N4-Acetylaminobutanal. N-Acetylputrescine + H2O + Oxygen <=> N4-Acetylaminobutanal + Ammonia + Hydrogen peroxide (R04025, EC 1.4.3.4). Catalysed by monoamine oxidase: BSQ44_00435, BSQ44_09045.
3. N4-Acetylaminobutanal <=> 4-Acetamidobutanoate. N4-Acetylaminobutanal + NAD+ + H2O <=> 4-Acetamidobutanoate + NADH + H+ (R05050, EC 1.2.1.3). Catalysed by aldehyde dehydrogenase (NAD+): BSQ44_02935, BSQ44_04965, BSQ44_07685, BSQ44_09725, BSQ44_09820, BSQ44_19525.
4. 4-Acetamidobutanoate <=> 4-Aminobutanoate. Reaction R01987.

Pentose phosphate pathway, oxidative phase, glucose-6P => ribulose-5P (module M00006, partly present):
1. beta-D-Glucose 6-phosphate <=> D-Glucono-1,5-lactone 6-phosphate. Reaction R02736 or R10907.
2. D-Glucono-1,5-lactone 6-phosphate <=> 6-Phospho-D-gluconate. Reaction R02035.
3. 6-Phospho-D-gluconate <=> D-Ribulose 5-phosphate. 6-Phospho-D-gluconate + NADP+ <=> D-Ribulose 5-phosphate + CO2 + NADPH + H+ (R01528, EC 1.1.1.44). Catalysed by 6-phosphogluconate dehydrogenase: BSQ44_05165. Alternatively: 6-Phospho-D-gluconate + NAD+ <=> D-Ribulose 5-phosphate + CO2 + NADH + H+ (R10221, EC 1.1.1.343). Catalysed by 6-phosphogluconate dehydrogenase: BSQ44_05165.

Galactose degradation, Leloir pathway, galactose => alpha-D-glucose-1P (module M00632, partly present):
1. D-Galactose <=> alpha-D-Galactose (R10619, EC 5.1.3.3). Catalysed by aldose 1-epimerase: BSQ44_12905.
2. alpha-D-Galactose <=> alpha-D-Galactose 1-phosphate. Reaction R01092.
3. alpha-D-Galactose 1-phosphate + UDP-glucose <=> UDP-alpha-D-galactose + D-Glucose 1-phosphate. Reaction R00955.
4. UDP-alpha-D-galactose <=> UDP-glucose. UDP-glucose <=> UDP-alpha-D-galactose (R00291, EC 5.1.3.2). Catalysed by UDP-glucose 4-epimerase: BSQ44_01250.

Ectoine degradation, ectoine => aspartate (module M00919, partly present):
1. Ectoine <=> N(alpha)-Acetyl-L-2,4-diaminobutyrate. Ectoine + H2O <=> N(alpha)-Acetyl-L-2,4-diaminobutyrate (R09800, EC 3.5.4.44). Catalysed by ectoine hydrolase: BSQ44_02090.
2. N(alpha)-Acetyl-L-2,4-diaminobutyrate <=> L-2,4-Diaminobutanoate. Reaction R09801.
3. L-2,4-Diaminobutanoate <=> L-Aspartate 4-semialdehyde. L-Glutamate + L-Aspartate 4-semialdehyde <=> 2-Oxoglutarate + L-2,4-Diaminobutanoate (R06977, EC 2.6.1.76). Catalysed by L-2,4-diaminobutyrate transaminase: BSQ44_02080.
4. L-Aspartate 4-semialdehyde <=> L-Aspartate. Reaction R09805.

Further reactions:
* (25R)-3alpha,7alpha,12alpha-Trihydroxy-5beta-cholestan-26-oyl-CoA <=> (25S)-3alpha,7alpha,12alpha-Trihydroxy-5beta-cholestan-26-oyl-CoA (R08734, EC 5.1.99.4). Catalysed by alpha-methylacyl-CoA racemase: BSQ44_08315.
* (25R)-3alpha,7alpha-Dihydroxy-5beta-cholestanoyl-CoA <=> (25S)-3alpha,7alpha-Dihydroxy-5beta-cholestanoyl-CoA (R08739, EC 5.1.99.4). Catalysed by alpha-methylacyl-CoA racemase: BSQ44_08315.
* 3-Hydroxypropionyl-CoA <=> Propenoyl-CoA. 3-Hydroxypropionyl-CoA <=> Propenoyl-CoA + H2O (R03045, EC 4.2.1.17). Catalysed by enoyl-CoA hydratase: BSQ44_03705; 3-hydroxyacyl-CoA dehydrogenase / enoyl-CoA hydratase / 3-hydroxybutyryl-CoA epimerase: BSQ44_20340.
* 2-Hydroxymuconate semialdehyde <=> 2-Hydroxy-2,4-pentadienoate. 2-Hydroxy-2,4-pentadienoate + Formate <=> 2-Hydroxymuconate semialdehyde + H2O (R02604, EC 3.7.1.9). Catalysed by 2-hydroxymuconate-semialdehyde hydrolase: BSQ44_10055.
* 2-Hydroxy-2,4-pentadienoate <=> 4-Hydroxy-2-oxopentanoate. 2-Hydroxy-2,4-pentadienoate + H2O <=> 4-Hydroxy-2-oxopentanoate (R02601, EC 4.2.1.80). Catalysed by 2-keto-4-pentenoate hydratase: BSQ44_18495.
* 2-Hydroxy-5-methyl-cis,cis-muconic semialdehyde <=> 2-Hydroxy-cis-hex-2,4-dienoate. 2-Hydroxy-5-methyl-cis,cis-muconic semialdehyde + H2O <=> Formate + 2-Hydroxy-cis-hex-2,4-dienoate (R05865, EC 3.7.1.9). Catalysed by 2-hydroxymuconate-semialdehyde hydrolase: BSQ44_10055.
* 3-Oxo-OPC8-CoA <=> OPC6-CoA. OPC6-CoA + Acetyl-CoA <=> CoA + 3-Oxo-OPC8-CoA (R07891, EC 2.3.1.16). Catalysed by acetyl-CoA acyltransferase: BSQ44_18815.
* 3-Oxo-OPC6-CoA <=> OPC4-CoA. OPC4-CoA + Acetyl-CoA <=> CoA + 3-Oxo-OPC6-CoA (R07895, EC 2.3.1.16). Catalysed by acetyl-CoA acyltransferase: BSQ44_18815.
* 3-Oxo-OPC4-CoA <=> (+)-7-Isojasmonic acid CoA. (+)-7-Isojasmonic acid CoA + Acetyl-CoA <=> CoA + 3-Oxo-OPC4-CoA (R07899, EC 2.3.1.16). Catalysed by acetyl-CoA acyltransferase: BSQ44_18815.
* Pyruvate <=> Oxaloacetate. ATP + Pyruvate + HCO3- <=> ADP + Orthophosphate + Oxaloacetate (R00344, EC 6.4.1.1). Catalysed by pyruvate carboxylase: BSQ44_00425.
* Acetoacetyl-CoA <=> (R)-3-Hydroxybutanoyl-CoA. (R)-3-Hydroxybutanoyl-CoA + NADP+ <=> Acetoacetyl-CoA + NADPH + H+ (R01977, EC 1.1.1.36). Catalysed by acetoacetyl-CoA reductase: BSQ44_25100.
* (2S)-Ethylmalonyl-CoA <=> (2R)-Ethylmalonyl-CoA (R09979, EC 5.1.99.1). Catalysed by methylmalonyl-CoA/ethylmalonyl-CoA epimerase: BSQ44_12540.
* 2-Oxoglutarate <=> L-Glutamate. L-Glutamate + NADP+ + H2O <=> 2-Oxoglutarate + Ammonia + NADPH + H+ (R00248, EC 1.4.1.13). Catalysed by glutamate synthase (NADPH) small chain: gltD (BSQ44_21795).
* GTP <=> Formamidopyrimidine nucleoside triphosphate. GTP + H2O <=> Formamidopyrimidine nucleoside triphosphate (R00428, EC 3.5.4.16). Catalysed by GTP cyclohydrolase IA: BSQ44_14555.
* Formamidopyrimidine nucleoside triphosphate <=> 2,5-Diaminopyrimidine nucleoside triphosphate. Formamidopyrimidine nucleoside triphosphate + H2O <=> 2,5-Diaminopyrimidine nucleoside triphosphate + Formate (R05046, EC 3.5.4.16). Catalysed by GTP cyclohydrolase IA: BSQ44_14555.
* 2,5-Diaminopyrimidine nucleoside triphosphate <=> 2,5-Diamino-6-(5'-triphosphoryl-3',4'-trihydroxy-2'-oxopentyl)-amino-4-oxopyrimidine (R05048, EC 3.5.4.16). Catalysed by GTP cyclohydrolase IA: BSQ44_14555.
* 2,5-Diamino-6-(5'-triphosphoryl-3',4'-trihydroxy-2'-oxopentyl)-amino-4-oxopyrimidine <=> 7,8-Dihydroneopterin 3'-triphosphate. 7,8-Dihydroneopterin 3'-triphosphate + H2O <=> 2,5-Diamino-6-(5'-triphosphoryl-3',4'-trihydroxy-2'-oxopentyl)-amino-4-oxopyrimidine (R04639, EC 3.5.4.16). Catalysed by GTP cyclohydrolase IA: BSQ44_14555.
* 5'-Methylthioadenosine <=> 5-Methylthio-D-ribose. 5'-Methylthioadenosine + H2O <=> Adenine + 5-Methylthio-D-ribose (R01401, EC 3.2.2.9). Catalysed by adenosylhomocysteine nucleosidase: BSQ44_19715.
* 5'-Methylthioadenosine <=> S-Methyl-5-thio-D-ribose 1-phosphate. 5'-Methylthioadenosine + Orthophosphate <=> Adenine + S-Methyl-5-thio-D-ribose 1-phosphate (R01402, EC 2.4.2.28). Catalysed by purine-nucleoside/S-methyl-5'-thioadenosine phosphorylase / adenosine deaminase: BSQ44_18360.
* Cobalt-precorrin 8 <=> Cobyrinate (R05814, EC 5.4.99.60). Catalysed by precorrin-8X/cobalt-precorrin-8 methylmutase: cobH (BSQ44_06485).
* 5-Phosphoribosylamine <=> 5'-Phosphoribosylglycinamide. ATP + 5-Phosphoribosylamine + Glycine <=> ADP + Orthophosphate + 5'-Phosphoribosylglycinamide (R04144, EC 6.3.4.13). Catalysed by phosphoribosylamine---glycine ligase: BSQ44_07180.
* 5'-Phosphoribosyl-N-formylglycinamide <=> 2-(Formamido)-N1-(5'-phosphoribosyl)acetamidine. ATP + 5'-Phosphoribosyl-N-formylglycinamide + L-Glutamine + H2O <=> ADP + Orthophosphate + 2-(Formamido)-N1-(5'-phosphoribosyl)acetamidine + L-Glutamate (R04463, EC 6.3.5.3). Catalysed by phosphoribosylformylglycinamidine synthase subunit PurS: BSQ44_14240.
* 2-(Formamido)-N1-(5'-phosphoribosyl)acetamidine <=> Aminoimidazole ribotide. ATP + 2-(Formamido)-N1-(5'-phosphoribosyl)acetamidine <=> ADP + Orthophosphate + Aminoimidazole ribotide (R04208, EC 6.3.3.1). Catalysed by phosphoribosylformylglycinamidine cyclo-ligase: BSQ44_10820.
* (5S,6S)-6-Amino-5-hydroxycyclohexa-1,3-diene-1-carboxylate <=> (1R,6S)-6-Amino-5-oxocyclohex-2-ene-1-carboxylate (R09707, EC 5.3.3.17). Catalysed by trans-2,3-dihydro-3-hydroxyanthranilate isomerase: BSQ44_13245.
* 5-Oxopentanoate <=> Glutarate. 5-Oxopentanoate + NAD+ + H2O <=> Glutarate + NADH + H+ (R02401, EC 1.2.1.20). Catalysed by succinate-semialdehyde dehydrogenase / glutarate-semialdehyde dehydrogenase: BSQ44_08105, BSQ44_09530, gabD, BSQ44_19955, BSQ44_21915.
* Glutaryl-CoA <=> Crotonoyl-CoA. Glutaryl-CoA + Electron-transferring flavoprotein <=> Crotonoyl-CoA + Reduced electron-transferring flavoprotein + CO2 (R02488, EC 1.3.8.6). Catalysed by glutaryl-CoA dehydrogenase: BSQ44_18945.
* Precorrin 8X <=> Hydrogenobyrinate (R05177, EC 5.4.99.61). Catalysed by precorrin-8X/cobalt-precorrin-8 methylmutase: cobH.
* D-Glycerate <=> 2-Phospho-D-glycerate. D-Glycerate + ATP <=> 2-Phospho-D-glycerate + ADP (R08572, EC 2.7.1.165). Catalysed by glycerate 2-kinase: BSQ44_22475.
* UDP-N-acetyl-alpha-D-glucosamine <=> UDP-3-O-(3-hydroxytetradecanoyl)-N-acetylglucosamine. (3R)-3-Hydroxytetradecanoyl-[acyl-carrier protein] + UDP-N-acetyl-alpha-D-glucosamine <=> Acyl-carrier protein + UDP-3-O-(3-hydroxytetradecanoyl)-N-acetylglucosamine (R04567, EC 2.3.1.129). Catalysed by UDP-N-acetylglucosamine acyltransferase: BSQ44_14730.
* 2,3,2'3'-Tetrakis(3-hydroxytetradecanoyl)-D-glucosaminyl-1,6-beta-D-glucosamine 1,4'-bisphosphate <=> 3-Deoxy-D-manno-octulosonyl-lipid IV(A). 2,3,2'3'-Tetrakis(3-hydroxytetradecanoyl)-D-glucosaminyl-1,6-beta-D-glucosamine 1,4'-bisphosphate + CMP-3-deoxy-D-manno-octulosonate <=> 3-Deoxy-D-manno-octulosonyl-lipid IV(A) + CMP (R04658, EC 2.4.99.12). Catalysed by 3-deoxy-D-manno-octulosonic-acid transferase: BSQ44_18975.
* 3-Deoxy-D-manno-octulosonyl-lipid IV(A) <=> KDO2-lipid IVA. 3-Deoxy-D-manno-octulosonyl-lipid IV(A) + CMP-3-deoxy-D-manno-octulosonate <=> KDO2-lipid IVA + CMP (R05074, EC 2.4.99.13). Catalysed by 3-deoxy-D-manno-octulosonic-acid transferase: BSQ44_18975.
* alpha-D-Glucose 6-phosphate <=> beta-D-Glucose 6-phosphate (R02739, EC 5.3.1.9). Catalysed by glucose-6-phosphate isomerase: BSQ44_20765.
* GTP <=> 2,5-Diamino-6-(5-phospho-D-ribosylamino)pyrimidin-4(3H)-one. GTP + 4 H2O <=> Formate + 2,5-Diamino-6-(5-phospho-D-ribosylamino)pyrimidin-4(3H)-one + 2 Orthophosphate (R00425, EC 3.5.4.25). Catalysed by 3,4-dihydroxy 2-butanone 4-phosphate synthase / GTP cyclohydrolase II: BSQ44_07265.
* D-Ribulose 5-phosphate <=> L-3,4-Dihydroxybutan-2-one 4-phosphate. D-Ribulose 5-phosphate <=> L-3,4-Dihydroxybutan-2-one 4-phosphate + Formate (R07281, EC 4.1.99.12). Catalysed by 3,4-dihydroxy 2-butanone 4-phosphate synthase / GTP cyclohydrolase II: BSQ44_07265.
* Riboflavin <=> FMN. ATP + Riboflavin <=> ADP + FMN (R00549, EC 2.7.1.26). Catalysed by riboflavin kinase / FMN adenylyltransferase: BSQ44_19055.
* FMN <=> FAD. ATP + FMN <=> Diphosphate + FAD (R00161, EC 2.7.7.2). Catalysed by riboflavin kinase / FMN adenylyltransferase: BSQ44_19055.
* Demethylmenaquinol <=> Menaquinol. Demethylmenaquinol + S-Adenosyl-L-methionine <=> Menaquinol + S-Adenosyl-L-homocysteine (R09736, EC 2.1.1.163). Catalysed by demethylmenaquinone methyltransferase / 2-methoxy-6-polyprenyl-1,4-benzoquinol methylase: BSQ44_02895.
* 2-Methoxy-6-all-trans-polyprenyl-1,4-benzoquinol <=> 5-Methoxy-2-methyl-3-(all-trans-polyprenyl)benzene-1,4-diol. S-Adenosyl-L-methionine + 2-Methoxy-6-all-trans-polyprenyl-1,4-benzoquinol <=> S-Adenosyl-L-homocysteine + 5-Methoxy-2-methyl-3-(all-trans-polyprenyl)benzene-1,4-diol (R09737, EC 2.1.1.201). Catalysed by demethylmenaquinone methyltransferase / 2-methoxy-6-polyprenyl-1,4-benzoquinol methylase: BSQ44_02895.
* L-Homocysteine <=> L-Methionine. 5-Methyltetrahydropteroyltri-L-glutamate + L-Homocysteine <=> Tetrahydropteroyltri-L-glutamate + L-Methionine (R04405, EC 2.1.1.14). Catalysed by 5-methyltetrahydropteroyltriglutamate--homocysteine methyltransferase: BSQ44_06555.
* Adenosyl cobyrinate a,c diamide <=> Adenosyl cobyrinate hexaamide. Adenosyl cobyrinate a,c diamide + 4 L-Glutamine + 4 ATP + 4 H2O <=> Adenosyl cobyrinate hexaamide + 4 L-Glutamate + 4 Orthophosphate + 4 ADP (R05225, EC 6.3.5.10). Catalysed by adenosylcobyric acid synthase: BSQ44_06530.
* Dimethylbenzimidazole <=> N1-(5-Phospho-alpha-D-ribosyl)-5,6-dimethylbenzimidazole. Nicotinate D-ribonucleotide + Dimethylbenzimidazole <=> Nicotinate + N1-(5-Phospho-alpha-D-ribosyl)-5,6-dimethylbenzimidazole + H+ (R04148, EC 2.4.2.21). Catalysed by nicotinate-nucleotide--dimethylbenzimidazole phosphoribosyltransferase: BSQ44_12225.
* trans-Cinnamate <=> cis-3-(3-Carboxyethenyl)-3,5-cyclohexadiene-1,2-diol. trans-Cinnamate + Oxygen + NADH + H+ <=> cis-3-(3-Carboxyethenyl)-3,5-cyclohexadiene-1,2-diol + NAD+ (R06783, EC 1.14.12.19). Catalysed by 3-phenylpropionate/trans-cinnamate dioxygenase ferredoxin reductase component: BSQ44_20995.
* Phenylacetic acid <=> Phenylacetyl-CoA. ATP + Phenylacetic acid + CoA <=> AMP + Diphosphate + Phenylacetyl-CoA (R02539, EC 6.2.1.30). Catalysed by phenylacetate-CoA ligase: BSQ44_17700.
* Phenylacetyl-CoA <=> 2-(1,2-Epoxy-1,2-dihydrophenyl)acetyl-CoA. Phenylacetyl-CoA + Oxygen + NADPH + H+ <=> 2-(1,2-Epoxy-1,2-dihydrophenyl)acetyl-CoA + H2O + NADP+ (R09838, EC 1.14.13.149). Catalysed by ring-1,2-phenylacetyl-CoA epoxidase subunit PaaE: BSQ44_16705.
* 5-Carboxy-2-pentenoyl-CoA <=> (3S)-3-Hydroxyadipyl-CoA. 5-Carboxy-2-pentenoyl-CoA + H2O <=> (3S)-3-Hydroxyadipyl-CoA (R06942, EC 4.2.1.17). Catalysed by enoyl-CoA hydratase: BSQ44_03705; 3-hydroxyacyl-CoA dehydrogenase / enoyl-CoA hydratase / 3-hydroxybutyryl-CoA epimerase: BSQ44_20340.
* (3S)-3-Hydroxyadipyl-CoA <=> 3-Oxoadipyl-CoA. (3S)-3-Hydroxyadipyl-CoA + NAD+ <=> 3-Oxoadipyl-CoA + NADH + H+ (R06941, EC 1.1.1.157, 1.1.1.35). Catalysed by 3-hydroxybutyryl-CoA dehydrogenase: BSQ44_23110; 3-hydroxyacyl-CoA dehydrogenase / enoyl-CoA hydratase / 3-hydroxybutyryl-CoA epimerase: BSQ44_20340.
* 3-Oxoadipyl-CoA <=> Succinyl-CoA. Succinyl-CoA + Acetyl-CoA <=> CoA + 3-Oxoadipyl-CoA (R00829, EC 2.3.1.16). Catalysed by acetyl-CoA acyltransferase: BSQ44_18815.
* L-Tryptophan <=> L-Formylkynurenine. L-Tryptophan + Oxygen <=> L-Formylkynurenine (R00678, EC 1.13.11.11). Catalysed by tryptophan 2,3-dioxygenase: BSQ44_12015.
* L-Formylkynurenine <=> L-Kynurenine. L-Formylkynurenine + H2O <=> Formate + L-Kynurenine (R01959, EC 3.5.1.9). Catalysed by arylformamidase: BSQ44_11215.
* Nicotinate D-ribonucleotide <=> Deamino-NAD+. ATP + Nicotinate D-ribonucleotide <=> Diphosphate + Deamino-NAD+ (R03005, EC 2.7.7.18). Catalysed by nicotinate-nucleotide adenylyltransferase: BSQ44_01450.
* Deamino-NAD+ <=> NAD+. ATP + Deamino-NAD+ + Ammonia <=> AMP + Diphosphate + NAD+ (R00189, EC 6.3.1.5). Catalysed by NAD+ synthase: BSQ44_16310.
* D-Mannose 6-phosphate <=> D-Mannose 1-phosphate (R01818, EC 5.4.2.8). Catalysed by phosphomannomutase / phosphoglucomutase: BSQ44_01135.
* Oxaloacetate <=> L-Aspartate. L-Aspartate + 2-Oxoglutarate <=> Oxaloacetate + L-Glutamate (R00355, EC 2.6.1.1). Catalysed by aspartate aminotransferase: BSQ44_14480.
* Glycine <=> 5-Aminolevulinate. Succinyl-CoA + Glycine <=> 5-Aminolevulinate + CoA + CO2 (R00830, EC 2.3.1.37). Catalysed by 5-aminolevulinate synthase: BSQ44_06705.
* N-Acetyl-L-glutamate 5-semialdehyde <=> N-Acetylornithine. N-Acetylornithine + 2-Oxoglutarate <=> N-Acetyl-L-glutamate 5-semialdehyde + L-Glutamate (R02283, EC 2.6.1.11). Catalysed by acetylornithine/N-succinyldiaminopimelate aminotransferase: BSQ44_20225.
* L-Citrulline + L-Aspartate <=> N-(L-Arginino)succinate. ATP + L-Citrulline + L-Aspartate <=> AMP + Diphosphate + N-(L-Arginino)succinate (R01954, EC 6.3.4.5). Catalysed by argininosuccinate synthase: BSQ44_00260.
* Indoleglycerol phosphate <=> Indole. Indoleglycerol phosphate <=> Indole + D-Glyceraldehyde 3-phosphate (R02340, EC 4.2.1.20). Catalysed by tryptophan synthase alpha chain: BSQ44_05425; tryptophan synthase beta chain: BSQ44_05410.
* Acetate <=> Acetyl phosphate. ATP + Acetate <=> ADP + Acetyl phosphate (R00315, EC 2.7.2.1). Catalysed by acetate kinase: BSQ44_04070.
* Acetate <=> Acetyl-CoA. ATP + Acetate + CoA <=> AMP + Diphosphate + Acetyl-CoA (R00235, EC 6.2.1.1). Catalysed by acetyl-CoA synthetase: BSQ44_23020, BSQ44_23935.
* 2-Oxo-3-hydroxy-4-phosphobutanoate <=> O-Phospho-4-hydroxy-L-threonine. O-Phospho-4-hydroxy-L-threonine + 2-Oxoglutarate <=> 2-Oxo-3-hydroxy-4-phosphobutanoate + L-Glutamate (R05085, EC 2.6.1.52). Catalysed by phosphoserine aminotransferase: BSQ44_23840.
* 2-Dehydro-3-deoxy-6-phospho-D-gluconate <=> D-Glyceraldehyde 3-phosphate + Pyruvate (R05605, EC 4.1.2.14). Catalysed by 2-dehydro-3-deoxyphosphogluconate aldolase / (4S)-4-hydroxy-2-oxoglutarate aldolase: BSQ44_21660.
* Thiamine <=> Thiamin diphosphate. ATP + Thiamine <=> AMP + Thiamin diphosphate (R00619, EC 2.7.6.2). Catalysed by thiamine pyrophosphokinase: BSQ44_00345.
* L-Tryptophan <=> Tryptamine. L-Tryptophan <=> Tryptamine + CO2 (R00685, EC 4.1.1.105, 4.1.1.28). Catalysed by aromatic-L-amino-acid/L-tryptophan decarboxylase: BSQ44_13100.
* 2-trans,6-trans-Farnesal <=> Farnesoic acid. 2-trans,6-trans-Farnesal + NAD+ + H2O <=> Farnesoic acid + NADH + H+ (R08146, EC 1.2.1.3). Catalysed by aldehyde dehydrogenase (NAD+): BSQ44_02935, BSQ44_04965, BSQ44_07685, BSQ44_09725, BSQ44_09820, BSQ44_19525.
* 5,6-Dihydrouracil <=> 3-Ureidopropionate. 5,6-Dihydrouracil + H2O <=> 3-Ureidopropionate (R02269, EC 3.5.2.2). Catalysed by dihydropyrimidinase: BSQ44_17810.
* (R)-5,6-Dihydrothymine <=> (R)-3-Ureidoisobutyrate. (R)-5,6-Dihydrothymine + H2O <=> (R)-3-Ureidoisobutyrate (R03055, EC 3.5.2.2). Catalysed by dihydropyrimidinase: BSQ44_17810.
* N-Carbamoyl-L-aspartate <=> (S)-Dihydroorotate. (S)-Dihydroorotate + H2O <=> N-Carbamoyl-L-aspartate (R01993, EC 3.5.2.3). Catalysed by dihydroorotase: BSQ44_04530.
* Urocanate <=> 4-Imidazolone-5-propanoate. 4-Imidazolone-5-propanoate <=> Urocanate + H2O (R02914, EC 4.2.1.49). Catalysed by urocanate hydratase: BSQ44_06735.
* N-Formyl-L-glutamate <=> L-Glutamate. N-Formyl-L-glutamate + H2O <=> Formate + L-Glutamate (R00525, EC 3.5.1.68). Catalysed by N-formylglutamate deformylase: BSQ44_06730.
* Maleamate <=> Maleic acid. Maleic acid + Ammonia <=> Maleamate + H2O (R03540, EC 3.5.1.107). Catalysed by maleamate amidohydrolase: BSQ44_19935.
* ADP-glucose <=> Amylose. ADP-glucose + Amylose <=> ADP + Amylose (R02421, EC 2.4.1.21). Catalysed by starch synthase: BSQ44_08500.
* 1-alpha-D-[(1->4)-alpha-D-Glucosyl](n-1)-alpha-D-glucopyranoside <=> alpha,alpha-Trehalose. 1-alpha-D-[(1->4)-alpha-D-Glucosyl](n-1)-alpha-D-glucopyranoside + H2O <=> alpha,alpha-Trehalose + Maltodextrin (R11256, EC 3.2.1.141). Catalysed by maltooligosyltrehalose trehalohydrolase: BSQ44_02785.
* L-Threonine <=> 2-Oxobutanoate. L-Threonine <=> 2-Oxobutanoate + Ammonia (R00996, EC 4.3.1.19). Catalysed by threonine dehydratase: BSQ44_06185, BSQ44_08915.
* S-Adenosyl-L-homocysteine <=> S-Ribosyl-L-homocysteine. S-Adenosyl-L-homocysteine + H2O <=> S-Ribosyl-L-homocysteine + Adenine (R00194, EC 3.2.2.9). Catalysed by adenosylhomocysteine nucleosidase: BSQ44_19715.
* L-Cystathionine <=> L-Cysteine. L-Cystathionine + H2O <=> L-Cysteine + Ammonia + 2-Oxobutanoate (R01001, EC 4.4.1.1). Catalysed by cystathionine gamma-lyase: BSQ44_16460.
* L-Tyrosine <=> Tyramine. L-Tyrosine <=> Tyramine + CO2 (R00736, EC 4.1.1.28). Catalysed by aromatic-L-amino-acid/L-tryptophan decarboxylase: BSQ44_13100.
* D-Glucosamine 6-phosphate <=> alpha-D-Glucosamine 1-phosphate. alpha-D-Glucosamine 1-phosphate <=> D-Glucosamine 6-phosphate (R02060, EC 5.4.2.10). Catalysed by phosphoglucosamine mutase: BSQ44_23855.
* Ammonia <=> L-Glutamine. ATP + L-Glutamate + Ammonia <=> ADP + Orthophosphate + L-Glutamine (R00253, EC 6.3.1.2). Catalysed by glutamine synthetase: BSQ44_11460, BSQ44_12060, BSQ44_13175, BSQ44_19430, BSQ44_19475, BSQ44_20980, BSQ44_22155.
* 1-(2-Carboxyphenylamino)-1-deoxy-D-ribulose 5-phosphate <=> Indoleglycerol phosphate. 1-(2-Carboxyphenylamino)-1-deoxy-D-ribulose 5-phosphate <=> Indoleglycerol phosphate + CO2 + H2O (R03508, EC 4.1.1.48). Catalysed by indole-3-glycerol phosphate synthase: BSQ44_13845.
* Indoleglycerol phosphate <=> L-Tryptophan. L-Serine + Indoleglycerol phosphate <=> L-Tryptophan + D-Glyceraldehyde 3-phosphate + H2O (R02722, EC 4.2.1.20). Catalysed by tryptophan synthase alpha chain: BSQ44_05425; tryptophan synthase beta chain: BSQ44_05410.
* (2R)-3-Sulfolactate <=> 3-Sulfopyruvate. (2R)-3-Sulfolactate + NAD+ <=> 3-Sulfopyruvate + NADH + H+ (R07136, EC 1.1.1.37). Catalysed by malate dehydrogenase: BSQ44_00040.
* D-Glucuronate <=> D-Fructuronate (R01482, EC 5.3.1.12). Catalysed by glucuronate isomerase: BSQ44_05205.
* 3-Oxopropanoate <=> Acetyl-CoA. 3-Oxopropanoate + CoA + NAD+ <=> Acetyl-CoA + CO2 + NADH + H+ (R00705, EC 1.2.1.18, 1.2.1.27). Catalysed by malonate-semialdehyde dehydrogenase (acetylating) / methylmalonate-semialdehyde dehydrogenase: BSQ44_00360.
* 3-Oxopropanoate <=> Acetyl-CoA. 3-Oxopropanoate + CoA + NADP+ <=> Acetyl-CoA + CO2 + NADPH + H+ (R00706, EC 1.2.1.18). Catalysed by malonate-semialdehyde dehydrogenase (acetylating) / methylmalonate-semialdehyde dehydrogenase: BSQ44_00360.
* 2-Hydroxy-5-carboxymethylmuconate semialdehyde <=> 5-Carboxymethyl-2-hydroxymuconate. 2-Hydroxy-5-carboxymethylmuconate semialdehyde + NAD+ + H2O <=> 5-Carboxymethyl-2-hydroxymuconate + NADH + H+ (R04418, EC 1.2.1.60). Catalysed by 5-carboxymethyl-2-hydroxymuconic-semialdehyde dehydrogenase: BSQ44_01865.
* 5-Carboxymethyl-2-hydroxymuconate <=> 5-Carboxy-2-oxohept-3-enedioate (R04379, EC 5.3.3.10). Catalysed by 5-carboxymethyl-2-hydroxymuconate isomerase: BSQ44_01870.
* Trimethylamine <=> 2-(Methylthio)ethanesulfonate. Trimethylamine + Coenzyme M <=> 2-(Methylthio)ethanesulfonate + Dimethylamine (R09124, EC 2.1.1.250). Catalysed by trimethylamine---corrinoid protein Co-methyltransferase: BSQ44_01150, BSQ44_15460, BSQ44_15565, BSQ44_17885, BSQ44_20775.
* D-Galacturonate <=> D-Tagaturonate (R01983, EC 5.3.1.12). Catalysed by glucuronate isomerase: BSQ44_05205.
* Acetoacetate <=> (R)-3-Hydroxybutanoate. (R)-3-Hydroxybutanoate + NAD+ <=> Acetoacetate + NADH + H+ (R01361, EC 1.1.1.30). Catalysed by 3-hydroxybutyrate dehydrogenase: BSQ44_25020.
* Precursor Z <=> Molybdopterin. Precursor Z + 2 Thiocarboxy-[sulfur-carrier protein] <=> Molybdopterin + 2 Sulfur-carrier protein (R09395, EC 2.8.1.12). Catalysed by molybdopterin synthase catalytic subunit: BSQ44_10760.
* 3-Aminopropanal <=> beta-Alanine. 3-Aminopropanal + NAD+ + H2O <=> beta-Alanine + NADH + H+ (R00904, EC 1.2.1.3). Catalysed by aldehyde dehydrogenase (NAD+): BSQ44_02935, BSQ44_04965, BSQ44_07685, BSQ44_09725, BSQ44_09820, BSQ44_19525.
* L-Glutamate + L-Cysteine <=> gamma-L-Glutamyl-L-cysteine. ATP + L-Glutamate + L-Cysteine <=> ADP + Orthophosphate + gamma-L-Glutamyl-L-cysteine (R00894, EC 6.3.2.2). Catalysed by glutamate---cysteine ligase: BSQ44_19285.
* S-Adenosyl-L-methionine <=> S-Adenosyl-L-homocysteine. S-Adenosyl-L-methionine + DNA cytosine <=> S-Adenosyl-L-homocysteine + 5-Methylcytosine in DNA (R04858, EC 2.1.1.37). Catalysed by DNA (cytosine-5)-methyltransferase 1: BSQ44_03890.
* Xanthosine 5'-phosphate <=> GMP. ATP + Xanthosine 5'-phosphate + Ammonia <=> AMP + Diphosphate + GMP (R01230, EC 6.3.5.2). Catalysed by GMP synthase (glutamine-hydrolysing): BSQ44_19670.
* Xanthosine 5'-phosphate <=> GMP. ATP + Xanthosine 5'-phosphate + L-Glutamine + H2O <=> AMP + Diphosphate + GMP + L-Glutamate (R01231, EC 6.3.5.2). Catalysed by GMP synthase (glutamine-hydrolysing): BSQ44_19670.
* 1D-myo-Inositol 3-phosphate <=> myo-Inositol. 1D-myo-Inositol 3-phosphate + H2O <=> myo-Inositol + Orthophosphate (R01187, EC 3.1.3.25). Catalysed by myo-inositol-1(or 4)-monophosphatase: BSQ44_18990, BSQ44_25015.
* Glycerone <=> Glycerone phosphate. ATP + Glycerone <=> ADP + Glycerone phosphate (R01011, EC 2.7.1.29). Catalysed by glycerone kinase: BSQ44_11620.
* Agmatine <=> Putrescine. Agmatine + H2O <=> Putrescine + Urea (R01157, EC 3.5.3.11). Catalysed by agmatinase: BSQ44_11020.
* 5-Hydroxy-L-tryptophan <=> Serotonin. 5-Hydroxy-L-tryptophan <=> Serotonin + CO2 (R02701, EC 4.1.1.28). Catalysed by aromatic-L-amino-acid/L-tryptophan decarboxylase: BSQ44_13100.
* 3,4-Dihydroxy-L-phenylalanine <=> Dopamine. 3,4-Dihydroxy-L-phenylalanine <=> Dopamine + CO2 (R02080, EC 4.1.1.28). Catalysed by aromatic-L-amino-acid/L-tryptophan decarboxylase: BSQ44_13100.
* Sulfate <=> Adenylyl sulfate. ATP + Sulfate <=> Diphosphate + Adenylyl sulfate (R00529, EC 2.7.7.4). Catalysed by sulfate adenylyltransferase subunit 2: BSQ44_24405.
* 3'-Phosphoadenylyl sulfate <=> Sulfite. Thioredoxin + 3'-Phosphoadenylyl sulfate <=> Thioredoxin disulfide + Sulfite + Adenosine 3',5'-bisphosphate (R02021, EC 1.8.4.8). Catalysed by phosphoadenosine phosphosulfate reductase: BSQ44_05605.
* 2-Oxo-2,3-dihydrofuran-5-acetate <=> 3-Oxoadipate. 2-Oxo-2,3-dihydrofuran-5-acetate + H2O <=> 3-Oxoadipate (R02991, EC 3.1.1.24). Catalysed by 3-oxoadipate enol-lactonase: BSQ44_09650.
* 1-Acyl-sn-glycerol 3-phosphate <=> Phosphatidate. Phosphatidate + CoA <=> 1-Acyl-sn-glycerol 3-phosphate + Acyl-CoA (R02241, EC 2.3.1.51). Catalysed by 1-acyl-sn-glycerol-3-phosphate acyltransferase: BSQ44_23160.
* dTDP-4-oxo-6-deoxy-D-glucose <=> dTDP-4-dehydro-beta-L-rhamnose (R06514, EC 5.1.3.13). Catalysed by dTDP-4-dehydrorhamnose 3,5-epimerase: BSQ44_10865.
* 2,5-Dioxopentanoate <=> 2-Oxoglutarate. 2,5-Dioxopentanoate + NADP+ + H2O <=> 2-Oxoglutarate + NADPH + H+ (R00264, EC 1.2.1.3). Catalysed by aldehyde dehydrogenase (NAD+): BSQ44_02935, BSQ44_04965, BSQ44_07685, BSQ44_09725, BSQ44_09820, BSQ44_19525.
* 3-(Methylthio)propanoyl-CoA <=> 3-(Methylthio)acryloyl-CoA. 3-(Methylthio)propanoyl-CoA + Acceptor <=> 3-(Methylthio)acryloyl-CoA + Reduced acceptor (R11130, EC 1.3.99.41). Catalysed by 3-(methylsulfanyl)propanoyl-CoA dehydrogenase: BSQ44_07210, BSQ44_20365.
* N-Acetylmuramate <=> N-Acetylmuramic acid alpha-1-phosphate. N-Acetylmuramate + ATP <=> N-Acetylmuramic acid alpha-1-phosphate + ADP (R11024, EC 2.7.1.221). Catalysed by N-acetylmuramate 1-kinase: BSQ44_05305.
* Phenylpyruvate <=> L-Phenylalanine. L-Phenylalanine + 2-Oxoglutarate <=> Phenylpyruvate + L-Glutamate (R00694, EC 2.6.1.1, 2.6.1.9). Catalysed by aspartate aminotransferase: BSQ44_14480; histidinol-phosphate aminotransferase: BSQ44_09405, BSQ44_23190.
* Prephenate <=> 3-(4-Hydroxyphenyl)pyruvate. Prephenate + NAD+ <=> 3-(4-Hydroxyphenyl)pyruvate + CO2 + NADH + H+ (R01728, EC 1.3.1.12). Catalysed by cyclohexadieny/prephenate dehydrogenase: BSQ44_23185.
* L-Arogenate <=> L-Tyrosine. L-Arogenate + NAD+ <=> L-Tyrosine + CO2 + NADH + H+ (R00732, EC 1.3.1.43). Catalysed by cyclohexadieny/prephenate dehydrogenase: BSQ44_23185.
* alpha-D-Glucose 6-phosphate <=> D-Glucose 1-phosphate. D-Glucose 1-phosphate <=> alpha-D-Glucose 6-phosphate (R00959, EC 5.4.2.2). Catalysed by phosphoglucomutase: BSQ44_08505; phosphomannomutase / phosphoglucomutase: BSQ44_01135.
* UDP-glucose <=> UDP-6-sulfoquinovose. UDP-glucose + Sulfite <=> UDP-6-sulfoquinovose + H2O (R05775, EC 3.13.1.1). Catalysed by UDP-sulfoquinovose synthase: BSQ44_05990.
* O-Acetyl-L-serine + Hydrogen sulfide <=> L-Cysteine. O-Acetyl-L-serine + Hydrogen sulfide <=> L-Cysteine + Acetate (R00897, EC 2.5.1.47). Catalysed by cysteine synthase: BSQ44_03415.
* Hexadecanoic acid <=> Palmitoyl-CoA. ATP + Hexadecanoic acid + CoA <=> AMP + Palmitoyl-CoA + Diphosphate (R01280, EC 6.2.1.3). Catalysed by long-chain-fatty-acid---CoA ligase: BSQ44_04295, BSQ44_18810, BSQ44_20750, BSQ44_22195, BSQ44_22365.
* Ubiquinone + NADH + H+ => Ubiquinol + NAD+. Ubiquinone + NADH + H+ + 4 H+ <=> Ubiquinol + NAD+ + 4 H+ (R11945, EC 7.1.1.2). Catalysed by NADH-quinone oxidoreductase subunit A: BSQ44_12435; NADH-quinone oxidoreductase subunit B: BSQ44_11080; NADH-quinone oxidoreductase subunit D: BSQ44_12455; NADH-quinone oxidoreductase subunit E: BSQ44_12465.
* Thiosulfate <=> Sulfate. Thiosulfate + 5 H2O + 8 Ferricytochrome c <=> 2 Sulfate + 8 Ferrocytochrome c + 10 H+ (R10151). Catalysed by sulfane dehydrogenase subunit SoxC: BSQ44_10560; sulfur-oxidizing protein SoxZ: BSQ44_10545.
* 2-Oxoadipate <=> Glutaryl-CoA. 2-Oxoadipate + CoA + NAD+ <=> Glutaryl-CoA + CO2 + NADH + H+ (R01933, EC 1.2.1.-). Catalysed by dihydrolipoyl dehydrogenase: BSQ44_00920, BSQ44_15295, BSQ44_21040; 2-oxoglutarate dehydrogenase E2 component (dihydrolipoamide succinyltransferase): BSQ44_00075.
